Phosphotransferase system (PTS) - Rhodoferax sp. AJA081-3
KEGG pathway rhoa02060
Organism: Rhodoferax sp. AJA081-3 (Prokaryotes > Bacteria > Betaproteobacteria > Rhodoferax)
Genes are placed on KEGG's reference pathway by orthology. The organism may not use every step.
Class: Environmental Information Processing > Membrane transport

The phosphoenolpyruvate (PEP)-dependent phosphotransferase system (PTS) is a major mechanism used by bacteria for uptake of carbohydrates, particularly hexoses, hexitols, and disaccharides, where the source of energy is from PEP. The PTS consists of two general components, enzyme I (EI) and histidine phosphocarrier protein (HPr), and of membrane-bound sugar specific permeases (enzymes II). Each enzyme II (EII) complex consists of one or two hydrophobic integral membrane domains (domains C and D) and two hydrophilic domains (domains A and B). EII complexes may exist as distinct proteins or as a single multidomain protein. The PTS catalyzes the uptake of carbohydrates and their conversion into their respective phosphoesters during transport. There are four successive phosphoryl transfers in the PTS. Initial autophosphorylation of EI, using PEP as a substrate, is followed by transfer of the phosphoryl group from EI to HPr. EIIA catalyzes the self-phosphoryl transfer from HPr after which the phosphoryl group is transferred to histidine or cysteine residues of EIIB. The sugar is transported through the membrane-bound EIIC and is phosphorylated by the appropriate sugar-specific EIIB.

Interactions and regulation (reference wiring, genes placed by orthology):
- Key: -> activation, -| inhibition, => induced expression, =| repressed expression, --- binding, -+- dissociation, ..> indirect effect, -/- lost interaction, ... state change.
- ptsP -> HZ993_12990 [ptsH] (phosphorylation)
- HZ993_12990 [ptsH] -> HZ993_12995 [manXa] (phosphorylation)
- HZ993_12995 [manXa] is linked to D-Mannose 6-phosphate (relation type not given)
- D-Mannose is linked to HZ993_12995 [manXa] (relation type not given)
- Nitrogen is linked to HZ993_16575 [ptsN] (relation type not given)

Genes:
- ptsP (HZ993_12985): phosphoenolpyruvate--protein phosphotransferase [K08483; EC 2.7.3.9]
- HZ993_12990: HPr family phosphocarrier protein [K02784]
- HZ993_12995: PTS fructose transporter subunit IIA [K02793; EC 2.7.1.191]
- HZ993_16575: PTS sugar transporter subunit IIA [K02806; EC 2.7.1.-]
